Cardiolipin Biosynthesis CL(a-13:0/a-13:0/i-24:0/a-15:0)[rac] (SMP0356467)

Organism: Homo sapiens
Category: Metabolite Pathway / Metabolic

Reactions among these elements:
1. Dihydroxyacetone phosphate + NADH => Glycerol 3-phosphate + NAD; catalyst: Glycerol-3-phosphate dehydrogenase [NAD(+)], cytoplasmic (GPD1)
2. Anteisotridecanoyl-CoA + Glycerol 3-phosphate => Coenzyme A + LysoPA(a-13:0/0:0); catalyst: Glycerol-3-phosphate acyltransferase (GPAM)
3. LysoPA(a-13:0/0:0) + Anteisotridecanoyl-CoA => PA(a-13:0/a-13:0) + Coenzyme A; catalyst: 1-Acyl-sn-glycerol-3-phosphate acyltransferase epsilon (AGPAT5)
4. Cytidine triphosphate + PA(a-13:0/a-13:0) => Pyrophosphate + CDP-DG(a-13:0/a-13:0); catalyst: Phosphatidate cytidylyltransferase 2 (CDS2)
5. CDP-DG(a-13:0/a-13:0) + Glycerol 3-phosphate => PGP(a-13:0/a-13:0) + Cytidine monophosphate; catalyst: CDP-diacylglycerol--glycerol-3-phosphate 3-phosphatidyltransferase, mitochondrial (PGS1)

Proteins:
Glycerol-3-phosphate dehydrogenase [NAD(+)], cytoplasmic (GPD1, P21695); 1-Acyl-sn-glycerol-3-phosphate acyltransferase epsilon (AGPAT5, Q9NUQ2); Phosphatidate cytidylyltransferase 2 (CDS2, O95674); CDP-diacylglycerol--glycerol-3-phosphate 3-phosphatidyltransferase, mitochondrial (PGS1, Q32NB8); Phosphatidylglycerophosphatase and protein-tyrosine phosphatase 1 (PTPMT1, Q8WUK0); Cardiolipin synthase (CRLS1, Q9UJA2); Glycerol-3-phosphate acyltransferase

Genes in the diagram:
GPAM

Metabolites:
Anteisotridecanoyl-CoA; CDP-DG(a-13:0/a-13:0); CDP-DG(i-24:0/a-15:0); Coenzyme A; Cytidine monophosphate; Cytidine triphosphate; Dihydroxyacetone phosphate; Glycerol 3-phosphate; Hydrogen Ion; LysoPA(a-13:0/0:0); NAD; NADH; PA(a-13:0/a-13:0); PG(16:0/16:0); PGP(a-13:0/a-13:0); Phosphate; Pyrophosphate; Water

Summary:
Cardiolipin (CL) is an important component of the inner mitochondrial membrane where it constitutes about 20% of the total lipid composition. It is essential for the optimal function of numerous enzymes that are involved in mitochondrial energy metabolism (Wikipedia). Cardiolipin biosynthesis occurs mainly in the mitochondria, but there also exists an alternative synthesis route for CDP-diacylglycerol that takes place in the endoplasmic reticulum. This second route may supplement this pathway. All membrane-localized enzymes are coloured dark green in the image. First, dihydroxyacetone phosphate (or glycerone phosphate) from glycolysis is used by the cytosolic enzyme glycerol-3-phosphate dehydrogenase [NAD(+)] to synthesize sn-glycerol 3-phosphate. Second, the mitochondrial outer membrane enzyme glycerol-3-phosphate acyltransferase esterifies an acyl-group to the sn-1 position of sn-glycerol 3-phosphate to form 1-acyl-sn-glycerol 3-phosphate (lysophosphatidic acid or LPA). Third, the enzyme 1-acyl-sn-glycerol-3-phosphate acyltransferase converts LPA into phosphatidic acid (PA or 1,2-diacyl-sn-glycerol 3-phosphate) by esterifying an acyl-group to the sn-2 position of the glycerol backbone. PA is then transferred to the inner mitochondrial membrane to continue cardiolipin synthesis. Fourth, magnesium-dependent phosphatidate cytidylyltransferase catalyzes the conversion of PA into CDP-diacylglycerol. Fifth, CDP-diacylglycerol--glycerol-3-phosphate 3-phosphatidyltransferase synthesizes phosphatidylglycerophosphate (PGP). Sixth, phosphatidylglycerophosphatase and protein-tyrosine phosphatase dephosphorylates PGP to form phosphatidylglycerol (PG). Last, cardiolipin synthase catalyzes the synthesis of cardiolipin by transferring a phosphatidyl group from a second CDP-diacylglycerol to PG. It requires a divalent metal cation cofactor.

References:
PMID 16678169, PMID 21173190, PMID 22409430, PMID 18238778, PMID 16460752, PMID 24549054, PMID 7772607, PMID 14702039, PMID 17974005